AGORA2 Pseudomonas aeruginosa PAO1: Methane metabolism
Organism: Pseudomonas aeruginosa PAO1
5 reactions and 6 genes.
Reactions are grouped by the subsystem they have in other AGORA2 strains.

1. 6-phospho-3-hexuloisomerase, EC 5.3.1.27
   D-arabino-6-Phospho-hex-3-ulose ⇌ D-Fructose 6-phosphate  (cytoplasm)
   Genes: WP_047695868.1

2. alpha,beta-Dihydroxyethyl-TPP:formaldehyde glycolaldehydetransferase
   alpha,beta-Dihydroxyethyl-ThDP + formaldehyde ⇌ glycerone + H+ + Thiamine diphosphate  (cytoplasm)
   Genes: WP_003102816.1

3. D-Xylulose-5-phosphate:formaldehyde glycolaldehydetransferase
   formaldehyde + D-xylulose 5-phosphate(2-) ⇌ glycerone + Glyceraldehyde 3-phosphate  (cytoplasm)
   Genes: WP_003102816.1

4. formaldehyde dehydrogenase, EC 1.1.1, 1.1.1.284
   hydroxymethylglutathione + NAD+ ⇌ S-formylglutathionate(1-) + H+ + NADH  (cytoplasm)
   Genes: DW52_RS0120935 or WP_003092351.1

5. S-(hydroxymethyl)glutathione:NADP+ oxidoreductase, EC 1.1.1.284
   S-(hydroxymethyl)glutathione(1-) + NADP+ ⇌ S-formylglutathionate(1-) + H+ + NADPH  (cytoplasm)
   Genes: WP_047696558.1 or WP_003113678.1 or WP_003092351.1 or DW52_RS0120935